One subsystem of SRR9219922.asm1 (Gibbons-Lab/2021_microbiome_course_data), a genome-scale metabolic model of an organism or community that the file does not name: 14 reactions and 13 genes.
The model file names no subsystems; reactions are grouped by the subsystem or pathway that their identifiers have in BiGG, VMH, KEGG or MetaCyc, so a group may be only a fragment of its pathway.

1. AAAN
   Acetaldehyde + Acetyl-CoA + H+ + Nicotinamide adenine dinucleotide - reduced <-> S-acetoin + Coenzyme A + Nicotinamide adenine dinucleotide  (cytosol)
   Genes: k141_167_22

2. Alcohol dehydrogenase (butanol) NADP depnedent, EC 1.1.1.-, 1.1.1.1, 1.1.1.188, 1.1.1.2, 1.1.1.21
   Butanol + Nicotinamide adenine dinucleotide phosphate -> Butanal + H+ + Nicotinamide adenine dinucleotide phosphate - reduced  (cytosol)
   Genes: k141_355_46
   KEGG R03545; MetaNetX MNXR95729

3. Butanol synthase, EC 1.1.1.-
   Butanal + H+ + Nicotinamide adenine dinucleotide - reduced <-> 1-Butanol + Nicotinamide adenine dinucleotide  (cytosol)
   Genes: k141_136_8 or k141_146_7 or k141_187_3 or k141_242_5 or k141_355_46
   Rhea 33199, 33200; KEGG R03544; MetaNetX MNXR95728

4. Butanol synthase (NADPH), EC 1.1.1.-, 1.1.1.1, 1.1.1.188, 1.1.1.2, 1.1.1.21
   Butanal + H+ + Nicotinamide adenine dinucleotide phosphate - reduced -> 1-Butanol + Nicotinamide adenine dinucleotide phosphate  (cytosol)
   Genes: k141_250_18 or k141_355_46
   KEGG R03545; MetaNetX MNXR95729

5. 3-HYDROXYBUTYRATE-DEHYDROGENASE-RXN, EC 1.1.1.30
   (R)-3-Hydroxybutanoate + Nicotinamide adenine dinucleotide <-> Acetoacetate + H+ + Nicotinamide adenine dinucleotide - reduced  (cytosol)
   Genes: k141_242_5 or k141_426_26
   Rhea 20521, 20522; KEGG R01361; MetaNetX MNXR96232

6. BNOCA
   Butanoyl-CoA + H+ + Nicotinamide adenine dinucleotide phosphate - reduced -> Butanal + Coenzyme A + Nicotinamide adenine dinucleotide phosphate  (cytosol)
   Genes: k141_355_46

7. Butyryl-coA reductase (NADH), EC 1.2.1.10, 1.2.1.57, 1.2.1.87
   Butanoyl-CoA + H+ + Nicotinamide adenine dinucleotide - reduced -> Butanal + Coenzyme A + Nicotinamide adenine dinucleotide  (cytosol)
   Genes: k141_355_46
   Rhea 22968, 22969; KEGG R01172; MetaNetX MNXR96320

8. R R  butanediol dehydrogenase, EC 1.1.1.4
   R R 2 3 Butanediol + Nicotinamide adenine dinucleotide <-> R Acetoin + H+ + Nicotinamide adenine dinucleotide - reduced  (cytosol)
   Genes: k141_187_13 or k141_242_5 or k141_398_9
   MetaNetX MNXR96327

9. Acetoin dehydrogenase, EC 1.1.1.303
   R Acetoin + Nicotinamide adenine dinucleotide -> Diacetyl + H+ + Nicotinamide adenine dinucleotide - reduced  (cytosol)
   Genes: k141_106_18
   Rhea 22900, 22901; KEGG R02855; MetaNetX MNXR95419

10. ACTD_1
   Diacetyl + Nicotinamide adenine dinucleotide - reduced + H+ -> R Acetoin + Nicotinamide adenine dinucleotide  (cytosol)
   Genes: k141_317_4

11. SAOR
   Diacetyl + Nicotinamide adenine dinucleotide - reduced + H+ -> S-acetoin + Nicotinamide adenine dinucleotide  (cytosol)
   Genes: k141_317_4

12. Butyrate kinase, EC 2.7.2.7
   ATP + Butyrate (n-C4:0) <-> ADP + Butanoyl phosphate  (cytosol)
   MetaNetX MNXR96349

13. Phosphate butyryltransferase, EC 2.3.1.19
   Butanoyl-CoA + Phosphate <-> Butanoyl phosphate + Coenzyme A  (cytosol)
   Genes: k141_348_23
   Rhea 20892, 20893; KEGG R01174; MetaNetX MNXR102390

14. HCO3 equilibration reaction, EC 4.2.1.1
   CO2 + H2O <-> H+ + Bicarbonate  (cytosol)
   Genes: none (spontaneous)
   Rhea 10748, 10749; KEGG R00132, R10092; MetaNetX MNXR100482

Subsystem: Butanoate metabolism